AGORA2 Bacteroides nov ERR2221375: genome-scale metabolic model of Bacteroides nov ERR2221375 (version 2.01)
AGORA2 reconstructs the metabolism of human-associated microbes: drafts from KBase/ModelSEED refined with the DEMETER pipeline (Heinken et al. 2023, PMID 36658342).

The model has 1234 reactions, 1156 metabolites and 724 genes. Metabolites by compartment: cytosol 920, extracellular space 118, periplasm 118.

Subsystems (reactions, genes):
- Transport, periplasmatic: 235, 0
- Exchange/demand reaction: 125, 101
- Glycerophospholipid metabolism: 112, 17
- Fatty acid synthesis: 102, 17
- Nucleotide interconversion: 53, 31
- Lipopolysaccharide biosynthesis: 30, 12
- Cell wall biosynthesis: 29, 19
- Folate metabolism: 25, 23
- Glycolysis/gluconeogenesis: 24, 33
- Valine, leucine, and isoleucine metabolism: 23, 13
- Vitamin B12 metabolism: 20, 10
- Pentose phosphate pathway: 20, 21
- Arginine and proline metabolism: 19, 16
- Peptide metabolism: 18, 4
- Ubiquinone and other terpenoid-quinone biosynthesis: 18, 5
- Glycine, serine, alanine, and threonine metabolism: 18, 19
- Aminosugar metabolism: 16, 43
- Citric acid cycle: 16, 16
- Fructose and mannose metabolism: 16, 27
- Methionine and cysteine metabolism: 15, 16
- Starch and sucrose metabolism: 15, 36
- NAD metabolism: 15, 12
- Pyruvate metabolism: 14, 15
- Histidine metabolism: 14, 14
- Vitamin B6 metabolism: 13, 8
- Terpenoid backbone biosynthesis: 13, 8
- Pentose and glucuronate interconversions: 12, 13
- Purine synthesis: 12, 12
- Vitamin B2 metabolism: 12, 11
- Pyrimidine synthesis: 12, 19
- Reactions with no subsystem: 11, 3
- Phenylalanine metabolism: 11, 11
- CoA synthesis: 10, 8
- Alanine and aspartate metabolism: 10, 12
- Tryptophan metabolism: 9, 8
- Pyrimidine catabolism: 9, 7
- Purine catabolism: 8, 8
- Thiamine metabolism: 8, 8
- Glutamate metabolism: 7, 12
- Propanoate metabolism: 6, 11
- Lysine metabolism: 5, 4
- Plant polysaccharide degradation: 5, 9
- Inositol phosphate metabolism: 5, 7
- Nucleotide salvage pathway: 4, 3
- Biotin metabolism: 4, 9
- Transport, extracellular: 4, 0
- Cholesterol metabolism: 4, 3
- Galactose metabolism: 4, 48
- Glyoxylate and dicarboxylate metabolism: 4, 4
- Unassigned: 4, 8
- Fatty acid oxidation: 3, 8
- Urea cycle: 3, 2
- Butanoate metabolism: 3, 5
- Tyrosine metabolism: 3, 7
- ROS detoxification: 3, 8
- Aminobenzoate degradation: 2, 4
- Glutathione metabolism: 2, 4
- Nucleotide sugar metabolism: 2, 3
- Oxidative phosphorylation: 2, 0
- Others: 2, 3
- Sulfur metabolism: 2, 3
- Beta-alanine metabolism: 1, 1
- Benzoate degradation: 1, 2
- Methane metabolism: 1, 3
- tRNA Charging: 1, 1
- Tetrahydrobiopterin metabolism: 1, 1
- Miscellaneous: 1, 1
- Drug metabolism: 1, 0
- Squalene and cholesterol synthesis: 1, 2
- Lipoate metabolism: 1, 1